Pathway: Biosynthesis of amino acids - Qipengyuania algicola
KEGG pathway qid01230
Organism: Qipengyuania algicola (Prokaryotes > Bacteria > Alphaproteobacteria > Qipengyuania)
Derived from the reference map by orthology, which does not show that the pathway is active here.
Only part of this genome's gene assignments is listed here.
Class: Pathway map

[Reactions]
  (2S,4S)-4-Hydroxy-2,3,4,5-tetrahydrodipicolinate => 2,3,4,5-Tetrahydrodipicolinate. 2,3,4,5-Tetrahydrodipicolinate + NAD+ + H2O <=> (2S,4S)-4-Hydroxy-2,3,4,5-tetrahydrodipicolinate + NADH + H+ (R04198, EC 1.17.1.8). Catalysed by 4-hydroxy-tetrahydrodipicolinate reductase: dapB (ACFCW2_07830).
  (2S,4S)-4-Hydroxy-2,3,4,5-tetrahydrodipicolinate => 2,3,4,5-Tetrahydrodipicolinate. 2,3,4,5-Tetrahydrodipicolinate + NADP+ + H2O <=> (2S,4S)-4-Hydroxy-2,3,4,5-tetrahydrodipicolinate + NADPH + H+ (R04199, EC 1.17.1.8). Catalysed by 4-hydroxy-tetrahydrodipicolinate reductase: dapB.
  2,3,4,5-Tetrahydrodipicolinate => N-Succinyl-2-L-amino-6-oxoheptanedioate. Succinyl-CoA + 2,3,4,5-Tetrahydrodipicolinate + H2O <=> CoA + N-Succinyl-2-L-amino-6-oxoheptanedioate (R04365, EC 2.3.1.117). Catalysed by 2,3,4,5-tetrahydropyridine-2,6-dicarboxylate N-succinyltransferase: dapD (ACFCW2_08760).
  L-Cystathionine => L-Homocysteine. L-Cystathionine + H2O <=> L-Homocysteine + Ammonia + Pyruvate (R01286, EC 4.4.1.13). Catalysed by cysteine-S-conjugate beta-lyase: metC (ACFCW2_01770).
  N-(L-Arginino)succinate => L-Arginine + Fumarate. N-(L-Arginino)succinate <=> Fumarate + L-Arginine (R01086, EC 4.3.2.1). Catalysed by argininosuccinate lyase: argH (ACFCW2_01645).
  2-Dehydro-3-deoxy-D-arabino-heptonate 7-phosphate => 3-Dehydroquinate. 2-Dehydro-3-deoxy-D-arabino-heptonate 7-phosphate <=> 3-Dehydroquinate + Orthophosphate (R03083, EC 4.2.3.4). Catalysed by 3-dehydroquinate synthase: aroB (ACFCW2_13640).
  Phosphoenolpyruvate => Pyruvate. ATP + Pyruvate <=> ADP + Phosphoenolpyruvate (R00200, EC 2.7.1.40). Catalysed by pyruvate kinase: pyk (ACFCW2_06690).
  L-Methionine => S-Adenosyl-L-methionine. Orthophosphate + Diphosphate + S-Adenosyl-L-methionine <=> ATP + L-Methionine + H2O (R00177, EC 2.5.1.6). Catalysed by S-adenosylmethionine synthetase: metK (ACFCW2_06510).
  O-Acetyl-L-serine + Hydrogen sulfide => L-Cysteine. O-Acetyl-L-serine + Hydrogen sulfide <=> L-Cysteine + Acetate (R00897, EC 2.5.1.47). Catalysed by cysteine synthase: cysK (ACFCW2_12595).
  L-Glutamate => L-Glutamine. ATP + L-Glutamate + Ammonia <=> ADP + Orthophosphate + L-Glutamine (R00253, EC 6.3.1.2). Catalysed by glutamine synthetase: glnA (ACFCW2_02000).
  O-Phospho-L-serine => L-Cysteine. O-Phospho-L-serine + Hydrogen sulfide <=> L-Cysteine + Orthophosphate (R07274, EC 2.5.1.47). Catalysed by cysteine synthase: cysK.
